Model Exported from COBRA Toolbox (emilpaulitz/PCM): Glycine, serine and threonine metabolism
Organism: an organism or community that the file does not name
46 reactions and 24 genes.

1. ATP:L-aspartate 4-phosphotransferase (R00480_EXP_1), EC 2.7.2.4
   Adenosine 5-triphosphate + Aspartate => Adenosine 5-diphosphate + Aspartyl-4-phosphate  (chloroplast)
   Genes: ATKyr_1_1G37900

2. L-Aspartate-4-semialdehyde:NADP+ oxidoreductase (phosphorylating) (reversible) (R02291_REV), EC 1.2.1.11
   NADPH + H+, proton + Aspartyl-4-phosphate => NADP+ + Orthophosphate + Aspartate 4-semialdehyde  (chloroplast)

3. L-Homoserine:NAD+ oxidoreductase (reversible) (R01773_REV_EXP_1), EC 1.1.1.3
   NADH + H+, proton + Aspartate 4-semialdehyde => Homoserine + NAD+  (chloroplast)
   Genes: ATKyr_1_1G37900

4. H-Ser kinase (HSerK_h), EC 2.7.1.39
   Adenosine 5-triphosphate + Homoserine => Adenosine 5-diphosphate + H+, proton + O-Phosphohomoserine  (chloroplast)
   Genes: ATKyr_1_2G18720
   KEGG R01771

5. L-serine:pyruvate aminotransferase (R00585)
   Pyruvate + H+, proton + Serine => L-Alanine + Hydroxypyruvate  (chloroplast)
   Note: Evidence and GPR from Uniprot or BRENDA

6. L-serine:pyruvate aminotransferase (reversible) (R00585_REV)
   L-Alanine + Hydroxypyruvate => Pyruvate + H+, proton + Serine  (chloroplast)
   Note: Evidence and GPR from Uniprot or BRENDA

7. 3-Phospho-D-glycerate:NAD+ 2-oxidoreductase (reversible) (R01513_REV_EXP_1), EC 1.1.1.95
   NADH + H+, proton + 3-Phosphohydroxypyruvate => 3-Phosphoglycerate + NAD+  (chloroplast)
   Genes: ATKyr_1_1G26510

8. 3-Phospho-D-glycerate:NAD+ 2-oxidoreductase (R01513_EXP_1), EC 1.1.1.95
   3-Phosphoglycerate + NAD+ => NADH + H+, proton + 3-Phosphohydroxypyruvate  (chloroplast)
   Genes: ATKyr_1_1G26510

9. 3-Phospho-D-glycerate:NAD+ 2-oxidoreductase (reversible) (R01513_REV_EXP_2), EC 1.1.1.95
   NADH + H+, proton + 3-Phosphohydroxypyruvate => 3-Phosphoglycerate + NAD+  (chloroplast)
   Genes: ATKyr_1_3G28670

10. 3-Phospho-D-glycerate:NAD+ 2-oxidoreductase (R01513_EXP_2), EC 1.1.1.95
   3-Phosphoglycerate + NAD+ => NADH + H+, proton + 3-Phosphohydroxypyruvate  (chloroplast)
   Genes: ATKyr_1_3G28670

11. 3-Phospho-D-glycerate:NAD+ 2-oxidoreductase (reversible) (R01513_REV_EXP_3), EC 1.1.1.95
   NADH + H+, proton + 3-Phosphohydroxypyruvate => 3-Phosphoglycerate + NAD+  (chloroplast)
   Genes: ATKyr_1_4G41550

12. 3-Phospho-D-glycerate:NAD+ 2-oxidoreductase (R01513_EXP_3), EC 1.1.1.95
   3-Phosphoglycerate + NAD+ => NADH + H+, proton + 3-Phosphohydroxypyruvate  (chloroplast)
   Genes: ATKyr_1_4G41550

13. L-Homoserine:NAD+ oxidoreductase (reversible) (R01773_REV_EXP_2), EC 1.1.1.3
   NADH + H+, proton + Aspartate 4-semialdehyde => Homoserine + NAD+  (chloroplast)
   Genes: ATKyr_1_4G27060

14. L-Homoserine:NAD+ oxidoreductase (R01773_EXP_1), EC 1.1.1.3
   Homoserine + NAD+ => NADH + H+, proton + Aspartate 4-semialdehyde  (chloroplast)
   Genes: ATKyr_1_1G37900

15. L-homoserine:NADP+ oxidoreductase (reversible) (R01775_REV_EXP_1), EC 1.1.1.3
   NADPH + H+, proton + Aspartate 4-semialdehyde => NADP+ + Homoserine  (chloroplast)
   Genes: ATKyr_1_1G37900

16. L-Homoserine:NAD+ oxidoreductase (R01773_EXP_2), EC 1.1.1.3
   Homoserine + NAD+ => NADH + H+, proton + Aspartate 4-semialdehyde  (chloroplast)
   Genes: ATKyr_1_4G27060

17. L-homoserine:NADP+ oxidoreductase (reversible) (R01775_REV_EXP_2), EC 1.1.1.3
   NADPH + H+, proton + Aspartate 4-semialdehyde => NADP+ + Homoserine  (chloroplast)
   Genes: ATKyr_1_4G27060

18. L-homoserine:NADP+ oxidoreductase (R01775_EXP_1), EC 1.1.1.3
   NADP+ + Homoserine => NADPH + H+, proton + Aspartate 4-semialdehyde  (chloroplast)
   Genes: ATKyr_1_1G37900

19. aminoacetone:oxygen oxidoreductase(deaminating) (R02529_EXP_1)
   H2O, water + O2, oxygen + H+, proton + Aminoacetone => Hydrogen peroxide + Methylglyoxal + Ammonia  (chloroplast)
   Genes: ATKyr_1_CG10390
   Note: Evidence and GPR from Uniprot or BRENDA

20. aminoacetone:oxygen oxidoreductase(deaminating) (R02529_EXP_2)
   H2O, water + O2, oxygen + H+, proton + Aminoacetone => Hydrogen peroxide + Methylglyoxal + Ammonia  (chloroplast)
   Genes: ATKyr_1_CG10510
   Note: Evidence and GPR from Uniprot or BRENDA

21. aminoacetone:oxygen oxidoreductase(deaminating) (R02529_EXP_3)
   H2O, water + O2, oxygen + H+, proton + Aminoacetone => Hydrogen peroxide + Methylglyoxal + Ammonia  (chloroplast)
   Genes: ATKyr_1_CG10600
   Note: Evidence and GPR from Uniprot or BRENDA

22. choline,reduced-ferredoxin:oxygen oxidoreductase (R07409)
   O2, oxygen + 2 H+, proton + Choline + 2 Reduced ferredoxin => 2 H2O, water + 2 Oxidized ferredoxin + Betaine aldehyde  (chloroplast)
   Genes: ATKyr_1_4G37190
   Note: Imported from aragem model, gpr from Uniprot

23. O-phospho-L-serine phosphohydrolase (R00582), EC 3.1.3.3
   H2O, water + O-Phosphoserine => Orthophosphate + Serine  (chloroplast)
   Genes: ATKyr_1_1G27350

24. L-serine ammonia-lyase (R00220), EC 4.3.1.19
   Serine => Pyruvate + Ammonia  (chloroplast)
   Genes: ATKyr_1_3G18860

25. L-serine hydro-lyase (adding homocysteine; L-cystathionine-forming) (R01290)
   Homocysteine + Serine => H2O, water + Cystathionine  (chloroplast)
   Genes: ATKyr_1_2G44150
   Note: Evidence and GPR from Uniprot or BRENDA

26. L-serine hydro-lyase (adding homocysteine; L-cystathionine-forming) (reversible) (R01290_REV)
   H2O, water + Cystathionine => Homocysteine + Serine  (chloroplast)
   Genes: ATKyr_1_2G44150
   Note: Evidence and GPR from Uniprot or BRENDA

27. L-serine hydro-lyase [adding 1-C-(indol-3-yl)glycerol 3-phosphate; L-tryptophan and glyceraldehyde-3-phosphate-forming] (R02722_EXP_1), EC 4.2.1.20
   Indoleglycerol phosphate + Serine => H2O, water + L-Tryptophan + 2 H+, proton + Glyceraldehyde 3-phosphate  (chloroplast)
   Genes: ATKyr_1_3G49810 and ATKyr_1_4G34360

28. O-phospho-L-homoserine phosphate-lyase (adding water;L-threonine-forming) (R01466_EXP_1), EC 4.2.3.1
   H2O, water + O-Phosphohomoserine => Orthophosphate + L-Threonine  (chloroplast)
   Genes: ATKyr_1_1G65210

29. L-threonine acetaldehyde-lyase (glycine-forming) (R00751)
   L-Threonine => Glycine + Acetaldehyde  (chloroplast)
   Note: Evidence and GPR from Uniprot or BRENDA

30. L-threonine acetaldehyde-lyase (glycine-forming) (reversible) (R00751_REV)
   Glycine + Acetaldehyde => L-Threonine  (chloroplast)
   Note: Evidence and GPR from Uniprot or BRENDA

31. L-threonine ammonia-lyase (2-oxobutanoate-forming) (R00996), EC 4.3.1.19
   L-Threonine => 2-Oxobutanoate + Ammonia  (chloroplast)
   Genes: ATKyr_1_3G18860

32. O-phospho-L-homoserine phosphate-lyase (adding water;L-threonine-forming) (R01466_EXP_2), EC 4.2.3.1
   H2O, water + O-Phosphohomoserine => Orthophosphate + L-Threonine  (chloroplast)
   Genes: ATKyr_1_4G37140

33. L-serine hydro-lyase [adding 1-C-(indol-3-yl)glycerol 3-phosphate; L-tryptophan and glyceraldehyde-3-phosphate-forming] (R02722_EXP_2), EC 4.2.1.20
   Indoleglycerol phosphate + Serine => H2O, water + L-Tryptophan + 2 H+, proton + Glyceraldehyde 3-phosphate  (chloroplast)
   Genes: ATKyr_1_3G49810 and ATKyr_1_5G53640

34. L-Aspartate-4-semialdehyde:NADP+ oxidoreductase (phosphorylating) (R02291), EC 1.2.1.11
   NADP+ + Orthophosphate + Aspartate 4-semialdehyde => NADPH + H+, proton + Aspartyl-4-phosphate  (chloroplast)

35. L-homoserine:NADP+ oxidoreductase (R01775_EXP_2), EC 1.1.1.3
   NADP+ + Homoserine => NADPH + H+, proton + Aspartate 4-semialdehyde  (chloroplast)
   Genes: ATKyr_1_4G27060

36. 3-Phosphoserine:2-oxoglutarate aminotransferase (reversible) (R04173_REV_EXP_1), EC 2.6.1.52
   Glutamate + 3-Phosphohydroxypyruvate => alpha-Ketoglutarate, 2-Oxoglutarate + O-Phosphoserine  (chloroplast)
   Genes: ATKyr_1_2G19070

37. 3-Phosphoserine:2-oxoglutarate aminotransferase (R04173_EXP_1), EC 2.6.1.52
   alpha-Ketoglutarate, 2-Oxoglutarate + O-Phosphoserine => Glutamate + 3-Phosphohydroxypyruvate  (chloroplast)
   Genes: ATKyr_1_2G19070

38. 3-Phosphoserine:2-oxoglutarate aminotransferase (reversible) (R04173_REV_EXP_2), EC 2.6.1.52
   Glutamate + 3-Phosphohydroxypyruvate => alpha-Ketoglutarate, 2-Oxoglutarate + O-Phosphoserine  (chloroplast)
   Genes: ATKyr_1_4G42940

39. 3-Phosphoserine:2-oxoglutarate aminotransferase (R04173_EXP_2), EC 2.6.1.52
   alpha-Ketoglutarate, 2-Oxoglutarate + O-Phosphoserine => Glutamate + 3-Phosphohydroxypyruvate  (chloroplast)
   Genes: ATKyr_1_4G42940

40. D-phosphoglycerate 2,3-phosphomutase (reversible) (R01518_REV_EXP_1), EC 5.4.2.11
   3-Phosphoglycerate => 2-Phosphoglycerate  (chloroplast)
   Genes: ATKyr_1_1G30620

41. D-phosphoglycerate 2,3-phosphomutase (R01518_EXP_1), EC 5.4.2.11
   2-Phosphoglycerate => 3-Phosphoglycerate  (chloroplast)
   Genes: ATKyr_1_1G30620

42. D-phosphoglycerate 2,3-phosphomutase (reversible) (R01518_REV_EXP_2), EC 5.4.2.11
   3-Phosphoglycerate => 2-Phosphoglycerate  (chloroplast)
   Genes: ATKyr_1_1G70250

43. D-phosphoglycerate 2,3-phosphomutase (R01518_EXP_2), EC 5.4.2.11
   2-Phosphoglycerate => 3-Phosphoglycerate  (chloroplast)
   Genes: ATKyr_1_1G70250

44. ATP:L-aspartate 4-phosphotransferase (R00480_EXP_2), EC 2.7.2.4
   Adenosine 5-triphosphate + Aspartate => Adenosine 5-diphosphate + Aspartyl-4-phosphate  (chloroplast)
   Genes: ATKyr_1_3G11080

45. ATP:L-aspartate 4-phosphotransferase (R00480_EXP_3), EC 2.7.2.4
   Adenosine 5-triphosphate + Aspartate => Adenosine 5-diphosphate + Aspartyl-4-phosphate  (chloroplast)
   Genes: ATKyr_1_4G27060

46. ATP:L-aspartate 4-phosphotransferase (R00480_EXP_4), EC 2.7.2.4
   Adenosine 5-triphosphate + Aspartate => Adenosine 5-diphosphate + Aspartyl-4-phosphate  (chloroplast)
   Genes: ATKyr_1_5G21090

Genes: ATKyr_1_2G18720, ATKyr_1_3G18860, ATKyr_1_1G37900, ATKyr_1_3G11080, ATKyr_1_4G27060, ATKyr_1_5G21090, ATKyr_1_1G27350, ATKyr_1_2G44150, ATKyr_1_1G65210, ATKyr_1_4G37140, ATKyr_1_1G26510, ATKyr_1_3G28670, ATKyr_1_4G41550, ATKyr_1_1G30620, ATKyr_1_1G70250, ATKyr_1_CG10390, ATKyr_1_CG10510, ATKyr_1_CG10600, ATKyr_1_3G49810, ATKyr_1_4G34360, ATKyr_1_5G53640, ATKyr_1_2G19070, ATKyr_1_4G42940, ATKyr_1_4G37190